A KEGG organism pathway
Organism: Pseudomonas viridinivis (Prokaryotes > Bacteria > other Gammaproteobacteria > Pseudomonas)
Derived from the reference map by orthology, which does not show that the pathway is active here.
Only part of this genome's gene assignments is listed here.

## Reaction sequence 1 (genes listed for only part of it)
1. Palmitoyl-CoA => trans-Hexadec-2-enoyl-CoA. Reaction R01279.
2. trans-Hexadec-2-enoyl-CoA <=> (S)-3-Hydroxyhexadecanoyl-CoA. (S)-3-Hydroxyhexadecanoyl-CoA <=> trans-Hexadec-2-enoyl-CoA + H2O (R04738, EC 4.2.1.17). Catalysed by 3-hydroxyacyl-CoA dehydrogenase / enoyl-CoA hydratase / 3-hydroxybutyryl-CoA epimerase / enoyl-CoA isomerase: fadB (AABC73_19335).
3. (S)-3-Hydroxyhexadecanoyl-CoA <=> 3-Oxopalmitoyl-CoA. (S)-3-Hydroxyhexadecanoyl-CoA + NAD+ <=> 3-Oxopalmitoyl-CoA + NADH + H+ (R04737, EC 1.1.1.35). Catalysed by 3-hydroxyacyl-CoA dehydrogenase / enoyl-CoA hydratase / 3-hydroxybutyryl-CoA epimerase / enoyl-CoA isomerase: fadB.
4. 3-Oxopalmitoyl-CoA <=> Tetradecanoyl-CoA + Acetyl-CoA. Tetradecanoyl-CoA + Acetyl-CoA <=> CoA + 3-Oxopalmitoyl-CoA (R03991, EC 2.3.1.16). Catalysed by acetyl-CoA acyltransferase: fadA (AABC73_19330).
5. Tetradecanoyl-CoA => trans-Tetradec-2-enoyl-CoA. Reaction R03990.
6. trans-Tetradec-2-enoyl-CoA <=> (S)-3-Hydroxytetradecanoyl-CoA. (S)-3-Hydroxytetradecanoyl-CoA <=> trans-Tetradec-2-enoyl-CoA + H2O (R04740, EC 4.2.1.17). Catalysed by 3-hydroxyacyl-CoA dehydrogenase / enoyl-CoA hydratase / 3-hydroxybutyryl-CoA epimerase / enoyl-CoA isomerase: fadB.
7. (S)-3-Hydroxytetradecanoyl-CoA <=> 3-Oxotetradecanoyl-CoA. (S)-3-Hydroxytetradecanoyl-CoA + NAD+ <=> 3-Oxotetradecanoyl-CoA + NADH (R04739, EC 1.1.1.35). Catalysed by 3-hydroxyacyl-CoA dehydrogenase / enoyl-CoA hydratase / 3-hydroxybutyryl-CoA epimerase / enoyl-CoA isomerase: fadB.
8. 3-Oxotetradecanoyl-CoA <=> Lauroyl-CoA + Acetyl-CoA. Lauroyl-CoA + Acetyl-CoA <=> CoA + 3-Oxotetradecanoyl-CoA (R03858, EC 2.3.1.16). Catalysed by acetyl-CoA acyltransferase: fadA.
9. Lauroyl-CoA => 2-trans-Dodecenoyl-CoA. Reaction R03857.
10. 2-trans-Dodecenoyl-CoA <=> (S)-3-Hydroxydodecanoyl-CoA. (S)-3-Hydroxydodecanoyl-CoA <=> 2-trans-Dodecenoyl-CoA + H2O (R04170, EC 4.2.1.17). Catalysed by 3-hydroxyacyl-CoA dehydrogenase / enoyl-CoA hydratase / 3-hydroxybutyryl-CoA epimerase / enoyl-CoA isomerase: fadB.
11. (S)-3-Hydroxydodecanoyl-CoA <=> 3-Oxododecanoyl-CoA. (S)-3-Hydroxydodecanoyl-CoA + NAD+ <=> 3-Oxododecanoyl-CoA + NADH + H+ (R04741, EC 1.1.1.35). Catalysed by 3-hydroxyacyl-CoA dehydrogenase / enoyl-CoA hydratase / 3-hydroxybutyryl-CoA epimerase / enoyl-CoA isomerase: fadB.
12. 3-Oxododecanoyl-CoA <=> Decanoyl-CoA + Acetyl-CoA. Decanoyl-CoA + Acetyl-CoA <=> CoA + 3-Oxododecanoyl-CoA (R04742, EC 2.3.1.16). Catalysed by acetyl-CoA acyltransferase: fadA.
13. Decanoyl-CoA => trans-Dec-2-enoyl-CoA. Reaction R04754.
14. trans-Dec-2-enoyl-CoA <=> (S)-Hydroxydecanoyl-CoA. (S)-Hydroxydecanoyl-CoA <=> trans-Dec-2-enoyl-CoA + H2O (R04744, EC 4.2.1.17). Catalysed by 3-hydroxyacyl-CoA dehydrogenase / enoyl-CoA hydratase / 3-hydroxybutyryl-CoA epimerase / enoyl-CoA isomerase: fadB.
15. (S)-Hydroxydecanoyl-CoA <=> 3-Oxodecanoyl-CoA. Reaction R04743.
16. 3-Oxodecanoyl-CoA <=> Octanoyl-CoA + Acetyl-CoA. Octanoyl-CoA + Acetyl-CoA <=> CoA + 3-Oxodecanoyl-CoA (R03778, EC 2.3.1.16). Catalysed by acetyl-CoA acyltransferase: fadA.
17. Octanoyl-CoA => trans-Oct-2-enoyl-CoA. Reaction R03777.
18. trans-Oct-2-enoyl-CoA <=> (S)-3-Hydroxyoctanoyl-CoA. (S)-3-Hydroxyoctanoyl-CoA <=> trans-Oct-2-enoyl-CoA + H2O (R04746, EC 4.2.1.17). Catalysed by 3-hydroxyacyl-CoA dehydrogenase / enoyl-CoA hydratase / 3-hydroxybutyryl-CoA epimerase / enoyl-CoA isomerase: fadB.
19. (S)-3-Hydroxyoctanoyl-CoA <=> 3-Oxooctanoyl-CoA. (S)-3-Hydroxyoctanoyl-CoA + NAD+ <=> 3-Oxooctanoyl-CoA + NADH + H+ (R04745, EC 1.1.1.35). Catalysed by 3-hydroxyacyl-CoA dehydrogenase / enoyl-CoA hydratase / 3-hydroxybutyryl-CoA epimerase / enoyl-CoA isomerase: fadB.
20. 3-Oxooctanoyl-CoA <=> Hexanoyl-CoA + Acetyl-CoA. Hexanoyl-CoA + Acetyl-CoA <=> CoA + 3-Oxooctanoyl-CoA (R04747, EC 2.3.1.16). Catalysed by acetyl-CoA acyltransferase: fadA.
21. Hexanoyl-CoA => trans-Hex-2-enoyl-CoA. Reaction R04751.
22. trans-Hex-2-enoyl-CoA <=> (S)-Hydroxyhexanoyl-CoA. (S)-Hydroxyhexanoyl-CoA <=> trans-Hex-2-enoyl-CoA + H2O (R04749, EC 4.2.1.17). Catalysed by 3-hydroxyacyl-CoA dehydrogenase / enoyl-CoA hydratase / 3-hydroxybutyryl-CoA epimerase / enoyl-CoA isomerase: fadB.
23. (S)-Hydroxyhexanoyl-CoA <=> 3-Oxohexanoyl-CoA. (S)-Hydroxyhexanoyl-CoA + NAD+ <=> 3-Oxohexanoyl-CoA + NADH + H+ (R04748, EC 1.1.1.35). Catalysed by 3-hydroxyacyl-CoA dehydrogenase / enoyl-CoA hydratase / 3-hydroxybutyryl-CoA epimerase / enoyl-CoA isomerase: fadB.
24. 3-Oxohexanoyl-CoA <=> Butanoyl-CoA + Acetyl-CoA. Acetyl-CoA + Butanoyl-CoA <=> CoA + 3-Oxohexanoyl-CoA (R01177, EC 2.3.1.16). Catalysed by acetyl-CoA acyltransferase: fadA.
25. Butanoyl-CoA <=> Crotonoyl-CoA. Reaction R01175.
26. Crotonoyl-CoA <=> (S)-3-Hydroxybutanoyl-CoA. (S)-3-Hydroxybutanoyl-CoA <=> Crotonoyl-CoA + H2O (R03026, EC 4.2.1.17). Catalysed by 3-hydroxyacyl-CoA dehydrogenase / enoyl-CoA hydratase / 3-hydroxybutyryl-CoA epimerase / enoyl-CoA isomerase: fadB.
27. (S)-3-Hydroxybutanoyl-CoA <=> Acetoacetyl-CoA. (S)-3-Hydroxybutanoyl-CoA + NAD+ <=> Acetoacetyl-CoA + NADH + H+ (R01975, EC 1.1.1.35). Catalysed by 3-hydroxyacyl-CoA dehydrogenase / enoyl-CoA hydratase / 3-hydroxybutyryl-CoA epimerase / enoyl-CoA isomerase: fadB.
28. Acetoacetyl-CoA <=> Acetyl-CoA. 2 Acetyl-CoA <=> CoA + Acetoacetyl-CoA (R00238, EC 2.3.1.16). Catalysed by acetyl-CoA acyltransferase: fadA.

## Further reactions
  (3R)-3-Hydroxybutanoyl-[acyl-carrier protein] => But-2-enoyl-[acyl-carrier protein]. (3R)-3-Hydroxybutanoyl-[acyl-carrier protein] <=> But-2-enoyl-[acyl-carrier protein] + H2O (R04428, EC 4.2.1.59). Catalysed by 3-hydroxyacyl-[acyl-carrier protein] dehydratase / trans-2-decenoyl-[acyl-carrier protein] isomerase: fabA (AABC73_18820).
  But-2-enoyl-[acyl-carrier protein] => Butyryl-[acp]. Butyryl-[acp] + NAD+ <=> But-2-enoyl-[acyl-carrier protein] + NADH + H+ (R04429, EC 1.3.1.9). Catalysed by enoyl-[acyl-carrier protein] reductase I: fabI (AABC73_20025).
  But-2-enoyl-[acyl-carrier protein] => Butyryl-[acp]. Butyryl-[acp] + NADP+ <=> But-2-enoyl-[acyl-carrier protein] + NADPH + H+ (R04430, EC 1.3.1.10). Catalysed by enoyl-[acyl-carrier protein] reductase I: fabI.
  (3R)-3-Hydroxyhexanoyl-[acyl-carrier protein] => trans-Hex-2-enoyl-[acp]. (3R)-3-Hydroxyhexanoyl-[acyl-carrier protein] <=> trans-Hex-2-enoyl-[acp] + H2O (R04954, EC 4.2.1.59). Catalysed by 3-hydroxyacyl-[acyl-carrier protein] dehydratase / trans-2-decenoyl-[acyl-carrier protein] isomerase: fabA.
  trans-Hex-2-enoyl-[acp] => Hexanoyl-[acp]. Hexanoyl-[acp] + NAD+ <=> trans-Hex-2-enoyl-[acp] + NADH + H+ (R04955, EC 1.3.1.9). Catalysed by enoyl-[acyl-carrier protein] reductase I: fabI.
  trans-Hex-2-enoyl-[acp] => Hexanoyl-[acp]. Hexanoyl-[acp] + NADP+ <=> trans-Hex-2-enoyl-[acp] + NADPH + H+ (R04956, EC 1.3.1.10). Catalysed by enoyl-[acyl-carrier protein] reductase I: fabI.
  (3R)-3-Hydroxyoctanoyl-[acyl-carrier protein] => trans-Oct-2-enoyl-[acp]. (3R)-3-Hydroxyoctanoyl-[acyl-carrier protein] <=> trans-Oct-2-enoyl-[acp] + H2O (R04537, EC 4.2.1.59). Catalysed by 3-hydroxyacyl-[acyl-carrier protein] dehydratase / trans-2-decenoyl-[acyl-carrier protein] isomerase: fabA.
  trans-Oct-2-enoyl-[acp] => Octanoyl-[acp]. Octanoyl-[acp] + NAD+ <=> trans-Oct-2-enoyl-[acp] + NADH + H+ (R04958, EC 1.3.1.9). Catalysed by enoyl-[acyl-carrier protein] reductase I: fabI.
  trans-Oct-2-enoyl-[acp] => Octanoyl-[acp]. Octanoyl-[acp] + NADP+ <=> trans-Oct-2-enoyl-[acp] + NADPH + H+ (R04959, EC 1.3.1.10). Catalysed by enoyl-[acyl-carrier protein] reductase I: fabI.
  (3R)-3-Hydroxydecanoyl-[acyl-carrier protein] => trans-Dec-2-enoyl-[acp]. (3R)-3-Hydroxydecanoyl-[acyl-carrier protein] <=> trans-Dec-2-enoyl-[acp] + H2O (R04535, EC 4.2.1.59). Catalysed by 3-hydroxyacyl-[acyl-carrier protein] dehydratase / trans-2-decenoyl-[acyl-carrier protein] isomerase: fabA.
  trans-Dec-2-enoyl-[acp] => Decanoyl-[acp]. Decanoyl-[acp] + NAD+ <=> trans-Dec-2-enoyl-[acp] + NADH + H+ (R04961, EC 1.3.1.9). Catalysed by enoyl-[acyl-carrier protein] reductase I: fabI.
  trans-Dec-2-enoyl-[acp] => Decanoyl-[acp]. Decanoyl-[acp] + NADP+ <=> trans-Dec-2-enoyl-[acp] + NADPH + H+ (R04962, EC 1.3.1.10). Catalysed by enoyl-[acyl-carrier protein] reductase I: fabI.
  (3R)-3-Hydroxydodecanoyl-[acyl-carrier protein] => trans-Dodec-2-enoyl-[acp]. (3R)-3-Hydroxydodecanoyl-[acyl-carrier protein] <=> trans-Dodec-2-enoyl-[acp] + H2O (R04965, EC 4.2.1.59). Catalysed by 3-hydroxyacyl-[acyl-carrier protein] dehydratase / trans-2-decenoyl-[acyl-carrier protein] isomerase: fabA.
  trans-Dodec-2-enoyl-[acp] => Dodecanoyl-[acyl-carrier protein]. Dodecanoyl-[acyl-carrier protein] + NAD+ <=> trans-Dodec-2-enoyl-[acp] + NADH + H+ (R04724, EC 1.3.1.9). Catalysed by enoyl-[acyl-carrier protein] reductase I: fabI.
  trans-Dodec-2-enoyl-[acp] => Dodecanoyl-[acyl-carrier protein]. Dodecanoyl-[acyl-carrier protein] + NADP+ <=> trans-Dodec-2-enoyl-[acp] + NADPH + H+ (R04725, EC 1.3.1.10). Catalysed by enoyl-[acyl-carrier protein] reductase I: fabI.
  (3R)-3-Hydroxytetradecanoyl-[acyl-carrier protein] => trans-Tetradec-2-enoyl-[acp]. (3R)-3-Hydroxytetradecanoyl-[acyl-carrier protein] <=> trans-Tetradec-2-enoyl-[acp] + H2O (R04568, EC 4.2.1.59). Catalysed by 3-hydroxyacyl-[acyl-carrier protein] dehydratase / trans-2-decenoyl-[acyl-carrier protein] isomerase: fabA.
  trans-Tetradec-2-enoyl-[acp] => Tetradecanoyl-[acp]. Tetradecanoyl-[acp] + NAD+ <=> trans-Tetradec-2-enoyl-[acp] + NADH + H+ (R04966, EC 1.3.1.9). Catalysed by enoyl-[acyl-carrier protein] reductase I: fabI.
  trans-Tetradec-2-enoyl-[acp] => Tetradecanoyl-[acp]. Tetradecanoyl-[acp] + NADP+ <=> trans-Tetradec-2-enoyl-[acp] + NADPH + H+ (R04967, EC 1.3.1.10). Catalysed by enoyl-[acyl-carrier protein] reductase I: fabI.
  (3R)-3-Hydroxypalmitoyl-[acyl-carrier protein] => trans-Hexadec-2-enoyl-[acp]. (3R)-3-Hydroxypalmitoyl-[acyl-carrier protein] <=> trans-Hexadec-2-enoyl-[acp] + H2O (R04544, EC 4.2.1.59). Catalysed by 3-hydroxyacyl-[acyl-carrier protein] dehydratase / trans-2-decenoyl-[acyl-carrier protein] isomerase: fabA.
  trans-Hexadec-2-enoyl-[acp] => Hexadecanoyl-[acp]. Hexadecanoyl-[acp] + NAD+ <=> trans-Hexadec-2-enoyl-[acp] + NADH + H+ (R04969, EC 1.3.1.9). Catalysed by enoyl-[acyl-carrier protein] reductase I: fabI.
  trans-Hexadec-2-enoyl-[acp] => Hexadecanoyl-[acp]. Hexadecanoyl-[acp] + NADP+ <=> trans-Hexadec-2-enoyl-[acp] + NADPH + H+ (R04970, EC 1.3.1.10). Catalysed by enoyl-[acyl-carrier protein] reductase I: fabI.
  Acetyl-CoA => Malonyl-CoA. ATP + Acetyl-CoA + HCO3- <=> ADP + Orthophosphate + Malonyl-CoA (R00742, EC 6.4.1.2). Catalysed by acetyl-CoA carboxylase, biotin carboxylase subunit: accC (AABC73_03575); acetyl-CoA carboxylase carboxyl transferase subunit beta: accD (AABC73_20445).
  Hexadecanoic acid => Palmitoyl-CoA. ATP + Hexadecanoic acid + CoA <=> AMP + Palmitoyl-CoA + Diphosphate (R01280, EC 6.2.1.3). Catalysed by long-chain-fatty-acid---CoA ligase: fadD1 (AABC73_22360), fadD2 (AABC73_22365).
  (2E)-Octadecenoyl-[acp] => Octadecanoyl-[acyl-carrier protein]. (2E)-Octadecenoyl-[acp] + NADH + H+ <=> Octadecanoyl-[acyl-carrier protein] + NAD+ (R07765, EC 1.3.1.9). Catalysed by enoyl-[acyl-carrier protein] reductase I: fabI.
  Links Stearoyl-CoA and Oleoyl-CoA. Stearoyl-CoA + 2 Ferrocytochrome b5 + Oxygen + 2 H+ <=> Oleoyl-CoA + 2 Ferricytochrome b5 + 2 H2O (R02222, EC 1.14.19.1). Catalysed by stearoyl-CoA desaturase (Delta-9 desaturase): desA (AABC73_01335).

Name of this pathway: Fatty acid metabolism - Pseudomonas viridinivis
KEGG pathway pvii01212
Class: Pathway map

## Modules complete in this genome
  beta-Oxidation, acyl-CoA synthesis (M00086)
  beta-Oxidation (M00087)
